Pathway: Metabolic pathways - Pristimantibacillus lignocellulolyticus (part 5 of 7)
KEGG pathway plig01100
Organism: Pristimantibacillus lignocellulolyticus (Prokaryotes > Bacteria > Bacilli > Pristimantibacillus)
Derived from the reference map by orthology, which does not show that the pathway is active here.

[Further reactions]
* S-Adenosyl-L-homocysteine <=> S-Ribosyl-L-homocysteine. S-Adenosyl-L-homocysteine + H2O <=> S-Ribosyl-L-homocysteine + Adenine (R00194, EC 3.2.2.9). Catalysed by adenosylhomocysteine nucleosidase: NAG76_15560.
* 7,8-Dihydroneopterin 3'-triphosphate <=> 6-Pyruvoyltetrahydropterin. 7,8-Dihydroneopterin 3'-triphosphate <=> 6-Pyruvoyltetrahydropterin + Triphosphate (R04286, EC 4.2.3.12). Catalysed by 6-pyruvoyltetrahydropterin/6-carboxytetrahydropterin synthase: queD.
* Ammonia <=> L-Glutamine. ATP + L-Glutamate + Ammonia <=> ADP + Orthophosphate + L-Glutamine (R00253, EC 6.3.1.2). Catalysed by glutamine synthetase: glnA (NAG76_00220), glnA (NAG76_19395).
* (2R)-O-Phospho-3-sulfolactate <=> (2R)-3-Sulfolactate. (2R)-O-Phospho-3-sulfolactate + H2O <=> (2R)-3-Sulfolactate + Orthophosphate (R05789, EC 3.1.3.71). Catalysed by 2-phosphosulfolactate phosphatase: NAG76_20995.
* (2R)-3-Sulfolactate <=> 3-Sulfopyruvate. (2R)-3-Sulfolactate + NAD+ <=> 3-Sulfopyruvate + NADH + H+ (R07136, EC 1.1.1.37). Catalysed by malate dehydrogenase: mdh.
* D-Glucuronate <=> D-Fructuronate (R01482, EC 5.3.1.12). Catalysed by glucuronate isomerase: uxaC (NAG76_17235).
* O-Phospho-L-homoserine <=> L-Threonine. O-Phospho-L-homoserine + H2O <=> L-Threonine + Orthophosphate (R01466, EC 4.2.3.1). Catalysed by threonine synthase: thrC (NAG76_01345).
* L-Ribulose 5-phosphate <=> D-Xylulose 5-phosphate (R05850, EC 5.1.3.4). Catalysed by L-ribulose-5-phosphate 4-epimerase: NAG76_06405.
* (GalNAc)2 (GlcA)1 (S)1 <=> DWA-2. G13043 + H2O <=> DWA-2 + N-Acetylgalactosamine (R07824, EC 3.2.1.35). Catalysed by hyaluronoglucosaminidase: NAG76_09465.
* D-Galacturonate <=> D-Tagaturonate (R01983, EC 5.3.1.12). Catalysed by glucuronate isomerase: uxaC.
* Uracil <=> (Z)-3-Ureidoacrylate peracid. Uracil + Reduced FMN + Oxygen <=> (Z)-3-Ureidoacrylate peracid + FMN (R09936, EC 1.14.99.46). Catalysed by pyrimidine oxygenase: NAG76_03435, NAG76_22010.
* L-Serine <=> Pyruvate. L-Serine <=> Pyruvate + Ammonia (R00220, EC 4.3.1.19). Catalysed by threonine dehydratase: ilvA.
* Decaprenol phosphate + UDP-N-acetyl-D-glucosamine <=> GlcNAc-pyrophosphoryldecaprenol. UDP-N-acetyl-D-glucosamine + Decaprenol phosphate <=> UMP + GlcNAc-pyrophosphoryldecaprenol (R12075, EC 2.7.8.35). Catalysed by UDP-GlcNAc:undecaprenyl-phosphate/decaprenyl-phosphate GlcNAc-1-phosphate transferase: NAG76_07555.
* 1D-myo-Inositol 3-phosphate <=> myo-Inositol. 1D-myo-Inositol 3-phosphate + H2O <=> myo-Inositol + Orthophosphate (R01187, EC 3.1.3.25). Catalysed by myo-inositol-1(or 4)-monophosphatase: NAG76_02605, NAG76_18220.
* L-Arginine <=> Agmatine. L-Arginine <=> Agmatine + CO2 (R00566, EC 4.1.1.19). Catalysed by arginine decarboxylase: NAG76_15475.
* Dihydrolipoylprotein <=> Lipoylprotein. Dihydrolipoylprotein + NAD+ <=> Lipoylprotein + NADH + H+ (R03815, EC 1.8.1.4). Catalysed by dihydrolipoyl dehydrogenase: lpdA.
* 1-Acyl-sn-glycerol 3-phosphate <=> Phosphatidate. Phosphatidate + CoA <=> 1-Acyl-sn-glycerol 3-phosphate + Acyl-CoA (R02241, EC 2.3.1.51). Catalysed by 1-acyl-sn-glycerol-3-phosphate acyltransferase: NAG76_20330.
* 1,6-Anhydro-N-acetyl-beta-muramate <=> N-Acetylmuramic acid 6-phosphate. ATP + 1,6-Anhydro-N-acetyl-beta-muramate + H2O <=> ADP + N-Acetylmuramic acid 6-phosphate (R12755, EC 2.7.1.170). Catalysed by anhydro-N-acetylmuramic acid kinase: NAG76_11130.
* alpha-D-Glucose 6-phosphate <=> D-Glucose 1-phosphate. D-Glucose 1-phosphate <=> alpha-D-Glucose 6-phosphate (R00959, EC 5.4.2.2). Catalysed by phosphoglucomutase: NAG76_07535.
* Benzyl alcohol <=> Benzaldehyde. Benzyl alcohol + NAD+ <=> Benzaldehyde + NADH + H+ (R01763, EC 1.1.1.90). Catalysed by aryl-alcohol dehydrogenase: NAG76_02685.
* Dihydrolipoylprotein <=> Enzyme N6-(dihydrolipoyl)lysine. Dihydrolipoylprotein + Lipoyl-carrier protein E2 <=> Glycine cleavage system H + Enzyme N6-(dihydrolipoyl)lysine (R12432, EC 2.3.1.204). Catalysed by lipoyl-[GcvH]:protein N-lipoyltransferase: NAG76_01845.
* L-Arogenate <=> L-Phenylalanine. L-Arogenate <=> L-Phenylalanine + H2O + CO2 (R00691, EC 4.2.1.51). Catalysed by prephenate dehydratase: pheA.
* UDP-2-acetamido-4-dehydro-2,6-dideoxyglucose <=> UDP-2-acetamido-4-amino-2,4,6-trideoxy-D-galactose. UDP-2-acetamido-4-dehydro-2,6-dideoxyglucose + L-Glutamate <=> UDP-2-acetamido-4-amino-2,4,6-trideoxy-D-galactose + 2-Oxoglutarate (R13442, EC 2.6.1.-). Catalysed by UDP-4-amino-4,6-dideoxy-N-acetyl-beta-L-altrosamine / UDP-2-acetamido-4-dehydro-2,6-dideoxyglucose transaminase: NAG76_19635.
* N,N'-Diacetyllegionaminate <=> CMP-N,N'-diacetyllegionaminate. CTP + N,N'-Diacetyllegionaminate <=> CMP-N,N'-diacetyllegionaminate + Diphosphate (R10182, EC 2.7.7.82). Catalysed by CMP-N,N'-diacetyllegionaminic acid synthase: NAG76_07755.
* D-Glucose 1-phosphate <=> D-Glucose 6-phosphate (R08639, EC 5.4.2.2). Catalysed by phosphoglucomutase: NAG76_07535.
* Hexadecanoic acid <=> Palmitoyl-CoA. ATP + Hexadecanoic acid + CoA <=> AMP + Palmitoyl-CoA + Diphosphate (R01280, EC 6.2.1.3). Catalysed by long-chain-fatty-acid---CoA ligase: NAG76_09925.
* Ubiquinone + NADH + H+ => Ubiquinol + NAD+. Ubiquinone + NADH + H+ + 4 H+ <=> Ubiquinol + NAD+ + 4 H+ (R11945, EC 7.1.1.2). Catalysed by NADH-quinone oxidoreductase subunit M: NAG76_07480.
* D-Ribose 5-phosphate <=> 5-Phospho-alpha-D-ribose 1-diphosphate. ATP + D-Ribose 5-phosphate <=> AMP + 5-Phospho-alpha-D-ribose 1-diphosphate (R01049, EC 2.7.6.1). Catalysed by ribose-phosphate pyrophosphokinase: NAG76_04440, NAG76_22050.
* D-Ribose 5-phosphate + D-Glyceraldehyde 3-phosphate + L-Glutamine <=> Pyridoxal phosphate. D-Ribose 5-phosphate + D-Glyceraldehyde 3-phosphate + L-Glutamine <=> Pyridoxal phosphate + L-Glutamate + 3 H2O + Orthophosphate (R10089, EC 4.3.3.6). Catalysed by pyridoxal 5'-phosphate synthase pdxS subunit: pdxS (NAG76_07245); pyridoxal 5'-phosphate synthase pdxT subunit: pdxT (NAG76_07250).
* 2-Oxoadipate <=> Glutaryl-CoA. 2-Oxoadipate + CoA + NAD+ <=> Glutaryl-CoA + CO2 + NADH + H+ (R01933, EC 1.2.1.-). Catalysed by dihydrolipoyl dehydrogenase: lpdA; 2-oxoglutarate dehydrogenase E2 component (dihydrolipoamide succinyltransferase): odhB.
* Malonyl-[acyl-carrier protein] + Hexadecanoyl-[acp] <=> 3-Oxostearoyl-[acp]. Hexadecanoyl-[acp] + Malonyl-[acyl-carrier protein] <=> 3-Oxostearoyl-[acp] + Acyl-carrier protein + CO2 (R07762, EC 2.3.1.179). Catalysed by 3-oxoacyl-[acyl-carrier-protein] synthase II: fabF.
* 3-Oxostearoyl-[acp] <=> (3R)-3-Hydroxyoctadecanoyl-[acyl-carrier protein]. 3-Oxostearoyl-[acp] + NADPH + H+ <=> (3R)-3-Hydroxyoctadecanoyl-[acyl-carrier protein] + NADP+ (R07763, EC 1.1.1.100). Catalysed by 3-oxoacyl-[acyl-carrier protein] reductase: NAG76_00745, fabG, NAG76_16780, NAG76_17615, NAG76_19020.
* (3R)-3-Hydroxyoctadecanoyl-[acyl-carrier protein] <=> (2E)-Octadecenoyl-[acp]. (3R)-3-Hydroxyoctadecanoyl-[acyl-carrier protein] <=> (2E)-Octadecenoyl-[acp] + H2O (R07764, EC 2.3.1.-, 4.2.1.-). Catalysed by 3-hydroxyacyl-[acyl-carrier-protein] dehydratase: fabZ.
* (2E)-Octadecenoyl-[acp] <=> Octadecanoyl-[acyl-carrier protein]. (2E)-Octadecenoyl-[acp] + NADH + H+ <=> Octadecanoyl-[acyl-carrier protein] + NAD+ (R07765, EC 1.3.1.9). Catalysed by enoyl-[acyl-carrier protein] reductase I: fabI.
* Octanoic acid <=> [Lipoyl-carrier protein E2]-N6-octanoyl-L-lysine. ATP + Octanoic acid + Lipoyl-carrier protein E2 <=> [Lipoyl-carrier protein E2]-N6-octanoyl-L-lysine + AMP + Diphosphate (R12429, EC 6.3.1.20). Catalysed by lipoate---protein ligase: NAG76_02935.
* CoA <=> Acyl-carrier protein. CoA + Apo-[acyl-carrier protein] <=> Adenosine 3',5'-bisphosphate + Acyl-carrier protein (R01625, EC 2.7.8.7, 2.7.8.-). Catalysed by holo-[acyl-carrier protein] synthase: acpS (NAG76_01100); 4'-phosphopantetheinyl transferase: NAG76_17925, NAG76_19060.
* Acetoacetyl-CoA <=> (S)-3-Hydroxybutanoyl-CoA. (S)-3-Hydroxybutanoyl-CoA + NADP+ <=> Acetoacetyl-CoA + NADPH + H+ (R01976, EC 1.1.1.157). Catalysed by 3-hydroxybutyryl-CoA dehydrogenase: NAG76_06425, NAG76_20000.
* Crotonoyl-CoA <=> Butanoyl-CoA. Butanoyl-CoA + NAD+ <=> Crotonoyl-CoA + NADH + H+ (R01171, EC 1.3.1.44). Catalysed by enoyl-[acyl-carrier protein] reductase / trans-2-enoyl-CoA reductase (NAD+): NAG76_22045.
* Propanoyl-CoA <=> Propanoyl phosphate. Propanoyl-CoA + Orthophosphate <=> Propanoyl phosphate + CoA (R00921, EC 2.3.1.8). Catalysed by putative phosphotransacetylase: NAG76_16845.
* Propanoyl-CoA <=> 2-Methylacetoacetyl-CoA. Propanoyl-CoA + Acetyl-CoA <=> CoA + 2-Methylacetoacetyl-CoA (R00927, EC 2.3.1.16). Catalysed by acetyl-CoA acyltransferase: NAG76_09915.
* Propanoyl-CoA <=> Enzyme N6-(S-propyldihydrolipoyl)lysine. Propanoyl-CoA + Enzyme N6-(dihydrolipoyl)lysine <=> CoA + Enzyme N6-(S-propyldihydrolipoyl)lysine (R10998, EC 2.3.1.168). Catalysed by 2-oxoisovalerate dehydrogenase E2 component (dihydrolipoyl transacylase): NAG76_20590.
* L-Glutamate <=> L-Glutamine. L-Glutamine + H2O <=> L-Glutamate + Ammonia (R00256, EC 3.5.1.2, 6.3.5.5). Catalysed by glutaminase: glsA (NAG76_00060); carbamoyl-phosphate synthase large subunit: NAG76_07715, carB; carbamoyl-phosphate synthase small subunit: carA; phosphoribosylformylglycinamidine synthase subunit PurQ / glutaminase: purQ.
* 2-Oxoglutaramate <=> 2-Oxoglutarate. 2-Oxoglutaramate + H2O <=> 2-Oxoglutarate + Ammonia (R00269, EC 3.5.1.3). Catalysed by omega-amidase: NAG76_19755.
* L-Glutamate <=> D-Glutamate (R00260, EC 5.1.1.3). Catalysed by glutamate racemase: racE (NAG76_21895), murI (NAG76_22090).
* 2-Oxoglutarate <=> L-Glutamate. 2 L-Glutamate + NADP+ <=> L-Glutamine + 2-Oxoglutarate + NADPH + H+ (R00114, EC 1.4.1.13). Catalysed by glutamate synthase (NADPH) small chain: NAG76_19125.
* 2-Oxoglutarate <=> L-Glutamate. L-Glutamate + NAD+ + H2O <=> 2-Oxoglutarate + Ammonia + NADH + H+ (R00243, EC 1.4.1.2, 1.4.1.3). Catalysed by glutamate dehydrogenase: NAG76_03145; glutamate dehydrogenase (NAD(P)+): NAG76_13155.
* Glyoxylate <=> Glycolate. Glycolate + NADP+ <=> Glyoxylate + NADPH + H+ (R00465, EC 1.1.1.79). Catalysed by glyoxylate/hydroxypyruvate/2-ketogluconate reductase: NAG76_22095.
* Glyoxylate <=> Glycolate. Glycolate + Acceptor <=> Glyoxylate + Reduced acceptor (R00476, EC 1.1.99.14). Catalysed by glycolate dehydrogenase FAD-linked subunit: NAG76_11095; glycolate dehydrogenase iron-sulfur subunit: NAG76_11100.
* Pyridoxine <=> Pyridoxine phosphate. ATP + Pyridoxine <=> ADP + Pyridoxine phosphate (R01909, EC 2.7.1.35). Catalysed by pyridoxine kinase: pdxK (NAG76_06360).
* Acetate <=> Acetyl adenylate. ATP + Acetate <=> Diphosphate + Acetyl adenylate (R00316, EC 6.2.1.1). Catalysed by acetyl-CoA synthetase: acsA.
* Acetyl adenylate <=> Acetyl-CoA. Acetyl adenylate + CoA <=> AMP + Acetyl-CoA (R00236, EC 6.2.1.1). Catalysed by acetyl-CoA synthetase: acsA.
* alpha-D-Ribose 1-methylphosphonate 5-triphosphate <=> alpha-D-Ribose 1-methylphosphonate 5-phosphate. alpha-D-Ribose 1-methylphosphonate 5-triphosphate + H2O <=> alpha-D-Ribose 1-methylphosphonate 5-phosphate + Diphosphate (R10186, EC 3.6.1.63). Catalysed by alpha-D-ribose 1-methylphosphonate 5-triphosphate diphosphatase: NAG76_12580.
* alpha-D-Ribose 1,2-cyclic phosphate 5-phosphate <=> D-Ribose 1,5-bisphosphate. alpha-D-Ribose 1,2-cyclic phosphate 5-phosphate + H2O <=> D-Ribose 1,5-bisphosphate (R10205, EC 3.1.4.55). Catalysed by phosphoribosyl 1,2-cyclic phosphate phosphodiesterase: NAG76_00020, NAG76_19190.
* Acetyl phosphate <=> Acetate. Acetyl phosphate + H2O <=> Acetate + Orthophosphate (R00317, EC 3.6.1.7). Catalysed by acylphosphatase: NAG76_17355.
* Pyruvate <=> Acetyl-CoA. Pyruvate + CoA + NAD+ <=> Acetyl-CoA + CO2 + NADH + H+ (R00209, EC 1.2.1.104). Catalysed by pyruvate dehydrogenase E1 component subunit alpha: pdhA (NAG76_19165); pyruvate dehydrogenase E1 component subunit beta: NAG76_19160; dihydrolipoyl dehydrogenase: lpdA; pyruvate dehydrogenase E2 component (dihydrolipoyllysine-residue acetyltransferase): NAG76_19155.
* Pyruvate <=> Acetyl-CoA. Acetyl-CoA + Formate <=> CoA + Pyruvate (R00212, EC 2.3.1.54). Catalysed by formate C-acetyltransferase: pflB (NAG76_00655).
* Pyruvate <=> (S)-Lactate. (S)-Lactate + NAD+ <=> Pyruvate + NADH + H+ (R00703, EC 1.1.1.27). Catalysed by L-lactate dehydrogenase: NAG76_04405.
* Pyruvate <=> L-Cysteine. L-Cysteine + H2O <=> Hydrogen sulfide + Pyruvate + Ammonia (R00782, EC 4.4.1.13). Catalysed by cysteine-S-conjugate beta-lyase: NAG76_12085, NAG76_23070.
* L-Cystine <=> Thiocysteine. L-Cystine + H2O <=> Pyruvate + Ammonia + Thiocysteine (R02408, EC 4.4.1.13). Catalysed by cysteine-S-conjugate beta-lyase: NAG76_12085, NAG76_23070.
* D-Alanine <=> D-Alanyl-D-alanine. ATP + 2 D-Alanine <=> ADP + Orthophosphate + D-Alanyl-D-alanine (R01150, EC 6.3.2.4). Catalysed by D-alanine-D-alanine ligase: NAG76_02620.
* Pyruvate <=> Mercaptopyruvate. Mercaptopyruvate + Thioredoxin <=> Hydrogen sulfide + Pyruvate + Thioredoxin disulfide (R03105, EC 2.8.1.2). Catalysed by thiosulfate/3-mercaptopyruvate sulfurtransferase: NAG76_09960.
* L-Cysteine + [Enzyme]-cysteine <=> [Enzyme]-S-sulfanylcysteine. [Enzyme]-cysteine + L-Cysteine <=> [Enzyme]-S-sulfanylcysteine + L-Alanine (R07460, EC 2.8.1.7). Catalysed by cysteine desulfurase: NAG76_13990, NAG76_15090.
* Phosphoenolpyruvate <=> Pyruvate. Nucleoside triphosphate + Pyruvate <=> NDP + Phosphoenolpyruvate (R02320, EC 2.7.1.40). Catalysed by pyruvate kinase: pyk.
* Oxaloacetate <=> L-Aspartate. L-Aspartate + H2O + Oxygen <=> Oxaloacetate + Ammonia + Hydrogen peroxide (R00357, EC 1.4.3.16). Catalysed by L-aspartate oxidase: nadB.
* L-Threonine O-3-phosphate <=> D-1-Aminopropan-2-ol O-phosphate. L-Threonine O-3-phosphate <=> D-1-Aminopropan-2-ol O-phosphate + CO2 (R06530, EC 4.1.1.81). Catalysed by threonine-phosphate decarboxylase: cobD (NAG76_17125).
* 2-Oxoglutarate <=> Succinyl-CoA. 2-Oxoglutarate + CoA + NAD+ <=> Succinyl-CoA + CO2 + NADH + H+ (R08549, EC 1.2.1.105). Catalysed by 2-oxoglutarate dehydrogenase E1 component: NAG76_13085; dihydrolipoyl dehydrogenase: lpdA; 2-oxoglutarate dehydrogenase E2 component (dihydrolipoamide succinyltransferase): odhB.
* D-Glutamate <=> D-Glutamine. D-Glutamine + H2O <=> D-Glutamate + Ammonia (R01579, EC 3.5.1.2). Catalysed by glutaminase: glsA; phosphoribosylformylglycinamidine synthase subunit PurQ / glutaminase: purQ.
* 5'-Methylthioadenosine <=> 5'-S-Methyl-5'-thioinosine. 5'-Methylthioadenosine + H2O <=> 5'-S-Methyl-5'-thioinosine + Ammonia (R09660, EC 3.5.4.31). Catalysed by 5-methylthioadenosine/S-adenosylhomocysteine deaminase: NAG76_20020.
* 2-Hydroxy-6-oxoocta-2,4,7-trienoate <=> 3-Vinylcatechol. 3-Vinylcatechol + Oxygen <=> 2-Hydroxy-6-oxoocta-2,4,7-trienoate (R05404, EC 1.13.11.2). Catalysed by catechol 2,3-dioxygenase: NAG76_02980.
* 2-Methylpropanoyl-CoA <=> [Dihydrolipoyllysine-residue (2-methylpropanoyl)transferase] S-(2-methylpropanoyl)dihydrolipoyllysine. 2-Methylpropanoyl-CoA + Enzyme N6-(dihydrolipoyl)lysine <=> CoA + [Dihydrolipoyllysine-residue (2-methylpropanoyl)transferase] S-(2-methylpropanoyl)dihydrolipoyllysine (R02662, EC 2.3.1.168). Catalysed by 2-oxoisovalerate dehydrogenase E2 component (dihydrolipoyl transacylase): NAG76_20590.
* 2-Phenylacetamide <=> Phenylacetic acid. 2-Phenylacetamide + H2O <=> Phenylacetic acid + Ammonia (R02540, EC 3.5.1.4). Catalysed by amidase: NAG76_06340, NAG76_14215.
* L-Phenylalanine <=> 2-Phenylacetamide. L-Phenylalanine + Oxygen <=> 2-Phenylacetamide + CO2 (R00698, EC 1.11.1.21). Catalysed by catalase-peroxidase: katG (NAG76_11970).
* 4-Hydroxyphenylacetate <=> 3,4-Dihydroxyphenylacetate. 4-Hydroxyphenylacetate + Oxygen + NADH + H+ <=> 3,4-Dihydroxyphenylacetate + NAD+ + H2O (R02698, EC 1.14.14.9). Catalysed by FAD reductase [NAD(P)H]: NAG76_11950.
* Mandelonitrile <=> Prunasin. Prunasin + H2O <=> Mandelonitrile + D-Glucose (R02558, EC 3.2.1.21). Catalysed by beta-glucosidase: NAG76_02050, NAG76_02055, bglX (NAG76_04060), NAG76_05580, NAG76_11020, bglX (NAG76_12605).
* Prunasin <=> Amygdalin. Prunasin + D-Glucose <=> Amygdalin + H2O (R02985, EC 3.2.1.21). Catalysed by beta-glucosidase: NAG76_02050, NAG76_02055, bglX, NAG76_05580, NAG76_11020.
* Quercetin <=> Isoquercitrin. Isoquercitrin + H2O <=> Quercetin + beta-D-Glucose (R13065, EC 3.2.1.21). Catalysed by beta-glucosidase: NAG76_02050, NAG76_02055, bglX, NAG76_05580, NAG76_11020.
* 4-Coumaryl alcohol <=> p-Hydroxyphenyl lignin (R04007, EC 1.11.1.21). Catalysed by catalase-peroxidase: katG.
* Coniferyl alcohol <=> Guaiacyl lignin (R02596, EC 1.11.1.21). Catalysed by catalase-peroxidase: katG.
* Sinapyl alcohol <=> Syringyl lignin (R03919, EC 1.11.1.21). Catalysed by catalase-peroxidase: katG.
* Itaconate <=> Itaconyl-CoA. ATP + Itaconate + CoA <=> ADP + Orthophosphate + Itaconyl-CoA (R02404, EC 6.2.1.5). Catalysed by succinyl-CoA synthetase alpha subunit: sucD; succinyl-CoA synthetase beta subunit: sucC.
* Glycerone phosphate <=> Methylglyoxal. Glycerone phosphate <=> Methylglyoxal + Orthophosphate (R01016, EC 4.2.3.3). Catalysed by methylglyoxal synthase: mgsA (NAG76_20075).
* GTP <=> Guanosine 3'-diphosphate 5'-triphosphate. ATP + GTP <=> AMP + Guanosine 3'-diphosphate 5'-triphosphate (R00429, EC 2.7.6.5). Catalysed by GTP diphosphokinase / guanosine-3',5'-bis(diphosphate) 3'-diphosphatase: NAG76_13925; GTP pyrophosphokinase: NAG76_12095, NAG76_21570.
* Guanosine 3'-diphosphate 5'-triphosphate <=> Guanosine 3',5'-bis(diphosphate). Guanosine 3'-diphosphate 5'-triphosphate + H2O <=> Guanosine 3',5'-bis(diphosphate) + Orthophosphate (R03409, EC 3.6.1.11, 3.6.1.40). Catalysed by exopolyphosphatase / guanosine-5'-triphosphate,3'-diphosphate pyrophosphatase: NAG76_13405.
* Guanosine 3',5'-bis(diphosphate) <=> GDP. Guanosine 3',5'-bis(diphosphate) + H2O <=> GDP + Diphosphate (R00336, EC 3.1.7.2). Catalysed by GTP diphosphokinase / guanosine-3',5'-bis(diphosphate) 3'-diphosphatase: NAG76_13925.
* GDP <=> GTP. GTP + Pyruvate <=> GDP + Phosphoenolpyruvate (R00430, EC 2.7.1.40). Catalysed by pyruvate kinase: pyk.
* GTP <=> 3',5'-Cyclic GMP. GTP <=> 3',5'-Cyclic GMP + Diphosphate (R00434, EC 4.6.1.1). Catalysed by adenylate cyclase: NAG76_01515.
* Guanine <=> GMP. GMP + Diphosphate <=> Guanine + 5-Phospho-alpha-D-ribose 1-diphosphate (R01229, EC 2.4.2.22, 2.4.2.8). Catalysed by hypoxanthine phosphoribosyltransferase: hpt (NAG76_07115); xanthine phosphoribosyltransferase: NAG76_14650.
* Xanthine <=> Xanthosine 5'-phosphate. Xanthosine 5'-phosphate + Diphosphate <=> Xanthine + 5-Phospho-alpha-D-ribose 1-diphosphate (R02142, EC 2.4.2.22, 2.4.2.8). Catalysed by hypoxanthine phosphoribosyltransferase: hpt; xanthine phosphoribosyltransferase: NAG76_14650.
* Xanthosine <=> Xanthine. Xanthosine + Orthophosphate <=> Xanthine + alpha-D-Ribose 1-phosphate (R02297, EC 2.4.2.1). Catalysed by purine-nucleoside phosphorylase: NAG76_20535; purine-nucleoside phosphorylase: deoD; purine/pyrimidine-nucleoside phosphorylase: NAG76_12905.
* dGTP <=> dGMP. dGTP + H2O <=> dGMP + Diphosphate (R01855, EC 3.6.1.-). Catalysed by XTP/dITP diphosphohydrolase: NAG76_13495.
* Deoxyguanosine <=> Guanine. Deoxyguanosine + Orthophosphate <=> Guanine + 2-Deoxy-D-ribose 1-phosphate (R01969, EC 2.4.2.1). Catalysed by purine-nucleoside phosphorylase: NAG76_20535; purine-nucleoside phosphorylase: deoD.
* GTP <=> dGTP. GTP + Formate <=> dGTP + CO2 + H2O (R11633, EC 1.1.98.6). Catalysed by ribonucleoside-triphosphate reductase (formate): NAG76_05500.
* Dihydrofolate <=> Folate. Dihydrofolate + NAD+ <=> Folate + NADH + H+ (R02235, EC 1.5.1.3). Catalysed by dihydrofolate reductase: NAG76_19130.
* Folate <=> Tetrahydrofolate. Tetrahydrofolate + 2 NAD+ <=> Folate + 2 NADH + 2 H+ (R00937, EC 1.5.1.3). Catalysed by dihydrofolate reductase: NAG76_19130.
* Tetrahydrofolate <=> 10-Formyltetrahydrofolate. 10-Formyltetrahydrofolate + H2O <=> Formate + Tetrahydrofolate (R00944, EC 3.5.1.10). Catalysed by formyltetrahydrofolate deformylase: purU (NAG76_12895).
* Folinic acid <=> 5,10-Methenyltetrahydrofolate. ATP + Folinic acid + H+ <=> ADP + Orthophosphate + 5,10-Methenyltetrahydrofolate (R02301, EC 6.3.3.2). Catalysed by 5-formyltetrahydrofolate cyclo-ligase: NAG76_10660.
* Tetrahydrofolate <=> 10-Formyltetrahydrofolate. L-Methionyl-tRNA + 10-Formyltetrahydrofolate <=> Tetrahydrofolate + N-Formylmethionyl-tRNA (R03940, EC 2.1.2.9). Catalysed by methionyl-tRNA formyltransferase: fmt (NAG76_15755).
* Tetrahydrofolate <=> 5,10-Methenyltetrahydrofolate. 5'-Phosphoribosylglycinamide + 5,10-Methenyltetrahydrofolate + H2O <=> 5'-Phosphoribosyl-N-formylglycinamide + Tetrahydrofolate (R04326, EC 2.1.2.2). Catalysed by phosphoribosylglycinamide formyltransferase 1: purN.
* Folate <=> Tetrahydrofolate. Tetrahydrofolate + 2 NADP+ <=> Folate + 2 NADPH + 2 H+ (R00940, EC 1.5.1.3). Catalysed by dihydrofolate reductase: NAG76_19130.
* Dihydrofolate <=> Folate. Dihydrofolate + NADP+ <=> Folate + NADPH + H+ (R02236, EC 1.5.1.3). Catalysed by dihydrofolate reductase: NAG76_19130.
* L-Methionine <=> Methanethiol. O-Acetyl-L-homoserine + Methanethiol <=> L-Methionine + Acetate (R00651, EC 2.5.1.49). Catalysed by O-acetylhomoserine (thiol)-lyase: NAG76_21465.
* Thiosulfate <=> Sulfite. Thiosulfate + Cyanide ion <=> Sulfite + Thiocyanate (R01931, EC 2.8.1.1). Catalysed by thiosulfate/3-mercaptopyruvate sulfurtransferase: NAG76_09960.
* Adenosine <=> Adenine. Adenosine + Orthophosphate <=> Adenine + alpha-D-Ribose 1-phosphate (R01561, EC 2.4.2.1). Catalysed by purine-nucleoside phosphorylase: NAG76_20535; purine-nucleoside phosphorylase: deoD; purine-nucleoside/S-methyl-5'-thioadenosine phosphorylase / adenosine deaminase: pgeF; purine/pyrimidine-nucleoside phosphorylase: NAG76_12905.
* AMP <=> Adenine. AMP + Diphosphate <=> Adenine + 5-Phospho-alpha-D-ribose 1-diphosphate (R00190, EC 2.4.2.7). Catalysed by adenine phosphoribosyltransferase: NAG76_13920.
* ATP <=> 3',5'-Cyclic AMP. ATP <=> 3',5'-Cyclic AMP + Diphosphate (R00089, EC 4.6.1.1). Catalysed by adenylate cyclase: NAG76_01515.
* dATP <=> dADP. dATP + Pyruvate <=> dADP + Phosphoenolpyruvate (R01138, EC 2.7.1.40). Catalysed by pyruvate kinase: pyk.
* dADP <=> dAMP. ATP + dAMP <=> ADP + dADP (R01547, EC 2.7.4.3). Catalysed by adenylate kinase: NAG76_08260.
* Deoxyadenosine <=> Deoxyinosine. Deoxyadenosine + H2O <=> Deoxyinosine + Ammonia (R02556, EC 3.5.4.4). Catalysed by adenosine deaminase: add.
* Deoxyadenosine <=> Adenine. Deoxyadenosine + Orthophosphate <=> Adenine + 2-Deoxy-D-ribose 1-phosphate (R02557, EC 2.4.2.1). Catalysed by purine-nucleoside phosphorylase: NAG76_20535; purine-nucleoside phosphorylase: deoD.
* ATP <=> dATP. ATP + Formate <=> dATP + CO2 + H2O (R11634, EC 1.1.98.6). Catalysed by ribonucleoside-triphosphate reductase (formate): NAG76_05500.
* Methanesulfonic acid <=> Sulfite. Methanesulfonic acid + Reduced FMN + Oxygen <=> FMN + Sulfite + H2O + Formaldehyde (R10206, EC 1.14.14.34, 1.14.14.5). Catalysed by FMN reductase: NAG76_03415, ssuE (NAG76_04510), NAG76_08970, ssuE (NAG76_11360); alkanesulfonate monooxygenase: ssuD (NAG76_00085), ssuD (NAG76_00100), NAG76_02795.
* Cob(I)yrinate a,c diamide <=> Adenosyl cobyrinate a,c diamide. Cob(I)yrinate a,c diamide + ATP <=> Adenosyl cobyrinate a,c diamide + Triphosphate (R05220, EC 2.5.1.17). Catalysed by cob(I)alamin adenosyltransferase: NAG76_13240.
* 1-(5'-Phosphoribosyl)-5-amino-4-imidazolecarboxamide <=> 5-Amino-4-imidazolecarboxyamide. 1-(5'-Phosphoribosyl)-5-amino-4-imidazolecarboxamide + Diphosphate <=> 5-Amino-4-imidazolecarboxyamide + 5-Phospho-alpha-D-ribose 1-diphosphate (R04378, EC 2.4.2.7). Catalysed by adenine phosphoribosyltransferase: NAG76_13920.
* Hypoxanthine <=> Adenine. Adenine + H2O <=> Hypoxanthine + Ammonia (R01244, EC 3.5.4.2). Catalysed by adenine deaminase: ade (NAG76_02975).
* Hypoxanthine <=> Deoxyinosine. Deoxyinosine + Orthophosphate <=> Hypoxanthine + 2-Deoxy-D-ribose 1-phosphate (R02748, EC 2.4.2.1). Catalysed by purine-nucleoside phosphorylase: NAG76_20535; purine-nucleoside phosphorylase: deoD.
* IMP <=> Hypoxanthine. IMP + Diphosphate <=> Hypoxanthine + 5-Phospho-alpha-D-ribose 1-diphosphate (R01132, EC 2.4.2.8). Catalysed by hypoxanthine phosphoribosyltransferase: hpt.
* Dimethylallyl diphosphate <=> tRNA containing 6-isopentenyladenosine. Dimethylallyl diphosphate + tRNA adenine <=> Diphosphate + tRNA containing 6-isopentenyladenosine (R01122, EC 2.5.1.75). Catalysed by tRNA dimethylallyltransferase: miaA (NAG76_19435).
* 3-Methyl-2-oxobutanoic acid <=> [Dihydrolipoyllysine-residue (2-methylpropanoyl)transferase] S-(2-methylpropanoyl)dihydrolipoyllysine. 3-Methyl-2-oxobutanoic acid + Enzyme N6-(lipoyl)lysine <=> [Dihydrolipoyllysine-residue (2-methylpropanoyl)transferase] S-(2-methylpropanoyl)dihydrolipoyllysine + CO2 (R01701, EC 1.2.4.4). Catalysed by 2-oxoisovalerate dehydrogenase E1 component subunit alpha: NAG76_20600; 2-oxoisovalerate dehydrogenase E1 component subunit beta: NAG76_20595.
* 2-Oxobutanoate <=> Propanoyl-CoA. 2-Oxobutanoate + CoA <=> Propanoyl-CoA + Formate (R06987, EC 2.3.1.54). Catalysed by formate C-acetyltransferase: pflB.
* 2-Oxobutanoate <=> 2-(alpha-Hydroxypropyl)thiamine diphosphate. 2-Oxobutanoate + Thiamin diphosphate <=> 2-(alpha-Hydroxypropyl)thiamine diphosphate + CO2 (R10996, EC 1.2.4.4). Catalysed by 2-oxoisovalerate dehydrogenase E1 component subunit alpha: NAG76_20600; 2-oxoisovalerate dehydrogenase E1 component subunit beta: NAG76_20595.
* 2-(alpha-Hydroxypropyl)thiamine diphosphate <=> Enzyme N6-(S-propyldihydrolipoyl)lysine. 2-(alpha-Hydroxypropyl)thiamine diphosphate + Enzyme N6-(lipoyl)lysine <=> Enzyme N6-(S-propyldihydrolipoyl)lysine + Thiamin diphosphate (R10997, EC 1.2.4.4). Catalysed by 2-oxoisovalerate dehydrogenase E1 component subunit alpha: NAG76_20600; 2-oxoisovalerate dehydrogenase E1 component subunit beta: NAG76_20595.
* (S)-3-Methyl-2-oxopentanoic acid <=> [Dihydrolipoyllysine-residue (2-methylpropanoyl)transferase] S-(2-methylbutanoyl)dihydrolipoyllysine. (S)-3-Methyl-2-oxopentanoic acid + Enzyme N6-(lipoyl)lysine <=> [Dihydrolipoyllysine-residue (2-methylpropanoyl)transferase] S-(2-methylbutanoyl)dihydrolipoyllysine + CO2 (R04225, EC 1.2.4.4). Catalysed by 2-oxoisovalerate dehydrogenase E1 component subunit alpha: NAG76_20600; 2-oxoisovalerate dehydrogenase E1 component subunit beta: NAG76_20595.
* (S)-2-Methylbutanoyl-CoA <=> [Dihydrolipoyllysine-residue (2-methylpropanoyl)transferase] S-(2-methylbutanoyl)dihydrolipoyllysine. (S)-2-Methylbutanoyl-CoA + Enzyme N6-(dihydrolipoyl)lysine <=> CoA + [Dihydrolipoyllysine-residue (2-methylpropanoyl)transferase] S-(2-methylbutanoyl)dihydrolipoyllysine (R03174, EC 2.3.1.168). Catalysed by 2-oxoisovalerate dehydrogenase E2 component (dihydrolipoyl transacylase): NAG76_20590.
* alpha-D-Glucose <=> D-Fructose (R00878, EC 5.3.1.5). Catalysed by xylose isomerase: xylA (NAG76_01140), NAG76_19830.
* D-Fructose <=> D-Fructose 6-phosphate. ATP + D-Fructose <=> ADP + D-Fructose 6-phosphate (R00760, EC 2.7.1.4). Catalysed by fructokinase: NAG76_22070.
* D-Fructose 1-phosphate <=> Glycerone phosphate. D-Fructose 1-phosphate <=> Glycerone phosphate + D-Glyceraldehyde (R02568, EC 4.1.2.13). Catalysed by fructose-bisphosphate aldolase, class II: NAG76_05085.
* alpha-D-Glucose <=> beta-D-Glucose (R01602, EC 5.1.3.3). Catalysed by aldose 1-epimerase: NAG76_01250.
* beta-D-Glucose <=> beta-D-Glucose 6-phosphate. ATP + beta-D-Glucose <=> ADP + beta-D-Glucose 6-phosphate (R01600, EC 2.7.1.2). Catalysed by glucokinase: NAG76_04430, NAG76_11195, NAG76_11245.
